A KEGG organism pathway
Organism: Sulfobacillus acidophilus TPY (Prokaryotes > Bacteria > Clostridia > Sulfobacillus) (part 5 of 7)
Projected from a reference pathway through KEGG orthologs, so not all of it need apply to this organism.

Further reactions
- Glycolate + Oxygen <=> Glyoxylate + Hydrogen peroxide (R00475, EC 1.1.3.15). Catalysed by glycolate dehydrogenase FAD-linked subunit: glcD (TPY_0251), glcD (TPY_1594); glycolate dehydrogenase FAD-binding subunit: glcE (TPY_0250); glycolate dehydrogenase iron-sulfur subunit: glcF (TPY_0246), TPY_1851.
- Glyoxylate + L-Glutamate <=> 2-Oxoglutarate + Glycine. Glycine + 2-Oxoglutarate <=> Glyoxylate + L-Glutamate (R00372, EC 2.6.1.44). Catalysed by alanine-glyoxylate transaminase / serine-glyoxylate transaminase / serine-pyruvate transaminase: TPY_0212, TPY_2944.
- Glyoxylate <=> Glycine. L-Alanine + Glyoxylate <=> Pyruvate + Glycine (R00369, EC 2.6.1.44). Catalysed by alanine-glyoxylate transaminase / serine-glyoxylate transaminase / serine-pyruvate transaminase: TPY_0212, TPY_2944.
- Uridine <=> alpha-D-Ribose 1-phosphate. Uridine + Orthophosphate <=> Uracil + alpha-D-Ribose 1-phosphate (R01876, EC 2.4.2.2). Catalysed by pyrimidine-nucleoside phosphorylase: pdp (TPY_1150).
- D-Ribulose 1-phosphate <=> Glycerone phosphate. D-Ribulose 1-phosphate <=> Glycerone phosphate + Glycolaldehyde (R12696, EC 4.1.2.17). Catalysed by L-fuculose-phosphate aldolase: fucA (TPY_3806).
- 2-Methoxy-6-all-trans-polyprenyl-1,4-benzoquinol <=> 5-Methoxy-2-methyl-3-(all-trans-polyprenyl)benzene-1,4-diol. S-Adenosyl-L-methionine + 2-Methoxy-6-all-trans-polyprenyl-1,4-benzoquinol <=> S-Adenosyl-L-homocysteine + 5-Methoxy-2-methyl-3-(all-trans-polyprenyl)benzene-1,4-diol (R09737, EC 2.1.1.201). Catalysed by demethylmenaquinone methyltransferase / 2-methoxy-6-polyprenyl-1,4-benzoquinol methylase: ubiE.
- D-Xylulose <=> D-Xylulose 5-phosphate. ATP + D-Xylulose <=> ADP + D-Xylulose 5-phosphate (R01639, EC 2.7.1.17). Catalysed by xylulokinase: TPY_0020, TPY_1923.
- 3,4-Dihydroxy-L-phenylalanine <=> 4,5-seco-Dopa. 3,4-Dihydroxy-L-phenylalanine + Oxygen <=> 4,5-seco-Dopa (R08836, EC 1.13.11.-). Catalysed by 4,5-DOPA dioxygenase extradiol: TPY_0126.
- 3-Hydroxy-L-kynurenine <=> 3-Hydroxyanthranilate. 3-Hydroxy-L-kynurenine + H2O <=> 3-Hydroxyanthranilate + L-Alanine (R02668, EC 3.7.1.3). Catalysed by kynureninase: TPY_0089.
- Oxaloacetate <=> L-Aspartate. L-Aspartate + 2-Oxoglutarate <=> Oxaloacetate + L-Glutamate (R00355, EC 2.6.1.1). Catalysed by aspartate aminotransferase: aspB.
- Anthraniloyl-CoA <=> 2-Methylquinolin-4-ol. Anthraniloyl-CoA + 2 Malonyl-CoA <=> 2-Methylquinolin-4-ol + 3 CO2 + 3 CoA (R12049, EC 2.3.1.-). Catalysed by acyl carrier protein: acpP (TPY_1218).
- Indoleglycerol phosphate <=> Indole. Indoleglycerol phosphate <=> Indole + D-Glyceraldehyde 3-phosphate (R02340, EC 4.2.1.20). Catalysed by tryptophan synthase alpha chain: trpA; tryptophan synthase beta chain: trpB.
- Nitrite <=> Nitric oxide. Nitric oxide + H2O + Ferricytochrome c <=> Nitrite + Ferrocytochrome c + H+ (R00783, EC 1.7.2.1). Catalysed by nitrite reductase (NO-forming): TPY_3652.
- Nitrite <=> Nitric oxide. Nitric oxide + H2O + Oxidized azurin <=> Nitrite + Reduced azurin + H+ (R00785, EC 1.7.2.1). Catalysed by nitrite reductase (NO-forming): TPY_3652.
- Acetate <=> Acetyl-CoA. ATP + Acetate + CoA <=> AMP + Diphosphate + Acetyl-CoA (R00235, EC 6.2.1.1). Catalysed by acetyl-CoA synthetase: acs (TPY_0696), acs (TPY_2006), acs (TPY_2520), acs (TPY_2997), acs (TPY_3596), acs (TPY_3682).
- 2-Aminomuconate semialdehyde <=> 2-Aminomuconate. 2-Aminomuconate semialdehyde + NAD+ + H2O <=> 2-Aminomuconate + H+ + NADH (R03889, EC 1.2.1.32). Catalysed by aminomuconate-semialdehyde/2-hydroxymuconate-6-semialdehyde dehydrogenase: hpaE.
- 5,10-Methylenetetrahydrofolate <=> 5-Methyltetrahydrofolate. 5-Methyltetrahydrofolate + NAD+ <=> 5,10-Methylenetetrahydrofolate + NADH + H+ (R07168, EC 1.5.1.54). Catalysed by methionine synthase / methylenetetrahydrofolate reductase (NADH): mmuM.
- Cadaverine <=> 5-Aminopentanal. Cadaverine + 2-Oxoglutarate <=> 5-Aminopentanal + L-Glutamate (R12214, EC 2.6.1.82). Catalysed by putrescine aminotransferase: rocD (TPY_1764), TPY_2989.
- Thiamin monophosphate <=> Thiamine. Thiamin monophosphate + H2O <=> Thiamine + Orthophosphate (R02135, EC 3.1.3.100). Catalysed by ribosome biogenesis GTPase / thiamine phosphate phosphatase: rsgA (TPY_1142).
- 2-trans,6-trans-Farnesal <=> Farnesoic acid. 2-trans,6-trans-Farnesal + NAD+ + H2O <=> Farnesoic acid + NADH + H+ (R08146, EC 1.2.1.3). Catalysed by aldehyde dehydrogenase (NAD+): TPY_1318, TPY_3276.
- L-Threonine <=> 2-Oxobutanoate. L-Threonine <=> 2-Oxobutanoate + Ammonia (R00996, EC 4.3.1.19). Catalysed by threonine dehydratase: ilvA (TPY_0188).
- L-Cystathionine <=> L-Cysteine. L-Cystathionine + H2O <=> L-Cysteine + Ammonia + 2-Oxobutanoate (R01001, EC 4.4.1.1). Catalysed by cystathionine gamma-lyase / homocysteine desulfhydrase: metC (TPY_1267).
- (2S)-3-Sulfolactaldehyde <=> (S)-3-Sulfolactate. (2S)-3-Sulfolactaldehyde + NADP+ + H2O <=> (S)-3-Sulfolactate + NADPH + H+ (R11678, EC 1.2.1.97). Catalysed by 3-sulfolactaldehyde dehydrogenase: TPY_0396.
- Ammonia <=> L-Glutamine. ATP + L-Glutamate + Ammonia <=> ADP + Orthophosphate + L-Glutamine (R00253, EC 6.3.1.2). Catalysed by glutamine synthetase: glnA (TPY_0887), glnA (TPY_1054), glnA (TPY_1470).
- L-Arginine <=> L-Ornithine + Urea. L-Arginine + H2O <=> L-Ornithine + Urea (R00551, EC 3.5.3.1). Catalysed by arginase: rocF (TPY_0373).
- L-Aspartate 4-semialdehyde <=> L-2,4-Diaminobutanoate. L-Glutamate + L-Aspartate 4-semialdehyde <=> 2-Oxoglutarate + L-2,4-Diaminobutanoate (R06977, EC 2.6.1.76). Catalysed by L-2,4-diaminobutyrate transaminase: TPY_2987.
- Sedoheptulose 7-phosphate <=> D-glycero-beta-D-manno-Heptose 7-phosphate (R05645, EC 5.3.1.28). Catalysed by D-sedoheptulose 7-phosphate isomerase: gmhA (TPY_2283).
- 3-Oxopropanoate <=> Acetyl-CoA. 3-Oxopropanoate + CoA + NAD+ <=> Acetyl-CoA + CO2 + NADH + H+ (R00705, EC 1.2.1.18, 1.2.1.27). Catalysed by malonate-semialdehyde dehydrogenase (acetylating) / methylmalonate-semialdehyde dehydrogenase: mmsA (TPY_1156).
- 3-Oxopropanoate <=> Acetyl-CoA. 3-Oxopropanoate + CoA + NADP+ <=> Acetyl-CoA + CO2 + NADPH + H+ (R00706, EC 1.2.1.18). Catalysed by malonate-semialdehyde dehydrogenase (acetylating) / methylmalonate-semialdehyde dehydrogenase: mmsA.
- O-Phospho-L-homoserine <=> L-Threonine. O-Phospho-L-homoserine + H2O <=> L-Threonine + Orthophosphate (R01466, EC 4.2.3.1). Catalysed by threonine synthase: thrC (TPY_2940).
- Cyclohexane-1-carboxylate <=> Cyclohexane-1-carbonyl-CoA. Cyclohexane-1-carboxylate + CoA + ATP <=> Cyclohexane-1-carbonyl-CoA + AMP + Diphosphate (R05620, EC 6.2.1.-). Catalysed by cyclohexanecarboxylate-CoA ligase: entE (TPY_2897), entE (TPY_3418).
- 2-Hydroxycyclohexane-1-carbonyl-CoA <=> 2-Oxocyclohexane-1-carbonyl-CoA. 2-Hydroxycyclohexane-1-carbonyl-CoA + NAD+ <=> 2-Oxocyclohexane-1-carbonyl-CoA + NADH + H+ (R05582, EC 1.1.1.-). Catalysed by 2-hydroxycyclohexanecarboxyl-CoA dehydrogenase: fabG (TPY_1603).
- L-Ribulose 5-phosphate <=> D-Xylulose 5-phosphate (R05850, EC 5.1.3.4). Catalysed by L-ribulose-5-phosphate 4-epimerase: ulaF (TPY_1911).
- UDP-glucose <=> Amylose. UDP-glucose + Amylose <=> UDP + Amylose (R00292, EC 2.4.1.11). Catalysed by glycogen synthase: TPY_2534.
- L-Serine <=> Pyruvate. L-Serine <=> Pyruvate + Ammonia (R00220, EC 4.3.1.17, 4.3.1.19). Catalysed by L-serine dehydratase: sdaA (TPY_0305), sdaA (TPY_0306); threonine dehydratase: ilvA.
- 3-Aminopropanal <=> beta-Alanine. 3-Aminopropanal + NAD+ + H2O <=> beta-Alanine + NADH + H+ (R00904, EC 1.2.1.3). Catalysed by aldehyde dehydrogenase (NAD+): TPY_1318, TPY_3276.
- 8-Amino-7-(carboxyamino)nonanoate <=> Dethiobiotin. 8-Amino-7-(carboxyamino)nonanoate + ATP <=> Dethiobiotin + ADP + Orthophosphate (R12934, EC 6.3.3.3). Catalysed by dethiobiotin synthetase: bioD.
- 1D-myo-Inositol 3-phosphate <=> myo-Inositol. 1D-myo-Inositol 3-phosphate + H2O <=> myo-Inositol + Orthophosphate (R01187, EC 3.1.3.25). Catalysed by myo-inositol-1(or 4)-monophosphatase: suhB (TPY_0014).
- N4-Acetylaminobutanal <=> 4-Acetamidobutanoate. N4-Acetylaminobutanal + NAD+ + H2O <=> 4-Acetamidobutanoate + NADH + H+ (R05050, EC 1.2.1.3). Catalysed by aldehyde dehydrogenase (NAD+): TPY_1318, TPY_3276.
- gamma-L-Glutamylputrescine <=> gamma-Glutamyl-gamma-aminobutyraldehyde. gamma-L-Glutamylputrescine + H2O + Oxygen <=> gamma-Glutamyl-gamma-aminobutyraldehyde + Ammonia + Hydrogen peroxide (R07415, EC 1.4.3.-). Catalysed by gamma-glutamylputrescine oxidase: puuB (TPY_1737).
- 2-Oxo-2,3-dihydrofuran-5-acetate <=> 3-Oxoadipate. 2-Oxo-2,3-dihydrofuran-5-acetate + H2O <=> 3-Oxoadipate (R02991, EC 3.1.1.24). Catalysed by 3-oxoadipate enol-lactonase: TPY_3595.
- 1-Acyl-sn-glycerol 3-phosphate <=> Phosphatidate. Phosphatidate + CoA <=> 1-Acyl-sn-glycerol 3-phosphate + Acyl-CoA (R02241, EC 2.3.1.51). Catalysed by 1-acyl-sn-glycerol-3-phosphate acyltransferase: plsC (TPY_1555), plsC (TPY_2202).
- 2,5-Dioxopentanoate <=> 2-Oxoglutarate. 2,5-Dioxopentanoate + NADP+ + H2O <=> 2-Oxoglutarate + NADPH + H+ (R00264, EC 1.2.1.3). Catalysed by aldehyde dehydrogenase (NAD+): TPY_1318, TPY_3276.
- (S)-1-Pyrroline-5-carboxylate <=> L-Proline. L-Proline + NAD+ <=> (S)-1-Pyrroline-5-carboxylate + NADH + H+ (R01248, EC 1.5.1.2). Catalysed by pyrroline-5-carboxylate reductase: proC.
- Sedoheptulose 7-phosphate <=> D-glycero-alpha-D-manno-Heptose 7-phosphate (R09769, EC 5.3.1.28). Catalysed by D-sedoheptulose 7-phosphate isomerase: gmhA.
- 1,6-Anhydro-N-acetyl-beta-muramate <=> N-Acetylmuramic acid 6-phosphate. ATP + 1,6-Anhydro-N-acetyl-beta-muramate + H2O <=> ADP + N-Acetylmuramic acid 6-phosphate (R12755, EC 2.7.1.170). Catalysed by anhydro-N-acetylmuramic acid kinase: anmK (TPY_1394).
- 3-Phospho-D-glycerate <=> 3-Phosphonooxypyruvate. 3-Phospho-D-glycerate + NAD+ <=> 3-Phosphonooxypyruvate + NADH + H+ (R01513, EC 1.1.1.95). Catalysed by D-3-phosphoglycerate dehydrogenase / 2-oxoglutarate reductase: serA (TPY_2945).
- 4-Aminobutanoate <=> Succinate semialdehyde. 4-Aminobutanoate + 2-Oxoglutarate <=> Succinate semialdehyde + L-Glutamate (R01648, EC 2.6.1.19). Catalysed by 4-aminobutyrate aminotransferase: TPY_1155; 4-aminobutyrate aminotransferase / (S)-3-amino-2-methylpropionate transaminase / 5-aminovalerate transaminase: puuE.
- Toluene <=> Benzyl alcohol. Benzyl alcohol + 2 Oxidized ferredoxin + H2O <=> Toluene + Oxygen + 2 Reduced ferredoxin + 2 H+ (R02550, EC 1.14.13.-). Catalysed by toluene monooxygenase system protein A: TPY_0635; toluene monooxygenase system protein B: TPY_0636; toluene monooxygenase system ferredoxin subunit: TPY_0637; toluene monooxygenase system protein D: TPY_0638; toluene monooxygenase system protein E: TPY_0639.
- Phosphatidate <=> CDP-diacylglycerol. CTP + Phosphatidate <=> Diphosphate + CDP-diacylglycerol (R01799, EC 2.7.7.41). Catalysed by phosphatidate cytidylyltransferase: cdsA (TPY_1713).
- Fe-coproporphyrin III <=> Heme. Fe-coproporphyrin III + 2 S-Adenosyl-L-methionine <=> Heme + 2 CO2 + 2 5'-Deoxyadenosine + 2 L-Methionine (R12002, EC 1.3.98.6). Catalysed by AdoMet-dependent heme synthase: TPY_3049.
- Dihydrolipoylprotein <=> Enzyme N6-(dihydrolipoyl)lysine. Dihydrolipoylprotein + Lipoyl-carrier protein E2 <=> Glycine cleavage system H + Enzyme N6-(dihydrolipoyl)lysine (R12432, EC 2.3.1.204). Catalysed by lipoyl-[GcvH]:protein N-lipoyltransferase: TPY_1086.
- L-Arogenate <=> L-Phenylalanine. L-Arogenate <=> L-Phenylalanine + H2O + CO2 (R00691, EC 4.2.1.51). Catalysed by prephenate dehydratase: pheA2.
- Benzene <=> Phenol. Benzene + Oxygen + NADH + H+ <=> Phenol + NAD+ + H2O (R10042, EC 1.14.13.244). Catalysed by phenol/toluene 2-monooxygenase (NADH) P3/A3: TPY_0630; phenol/toluene 2-monooxygenase (NADH) P1/A1: TPY_0628; phenol/toluene 2-monooxygenase (NADH) P2/A2: TPY_0629; phenol/toluene 2-monooxygenase (NADH) P4/A4: TPY_0631; phenol/toluene 2-monooxygenase (NADH) P5/A5: benC (TPY_0634).
- Phenol <=> Catechol. Phenol + Oxygen + NADH + H+ <=> Catechol + NAD+ + H2O (R10043, EC 1.14.13.244). Catalysed by phenol/toluene 2-monooxygenase (NADH) P3/A3: TPY_0630; phenol/toluene 2-monooxygenase (NADH) P1/A1: TPY_0628; phenol/toluene 2-monooxygenase (NADH) P2/A2: TPY_0629; phenol/toluene 2-monooxygenase (NADH) P4/A4: TPY_0631; phenol/toluene 2-monooxygenase (NADH) P5/A5: benC.
- Betaine aldehyde <=> Betaine. Betaine aldehyde + NAD+ + H2O <=> Betaine + NADH + 2 H+ (R02565, EC 1.2.1.8). Catalysed by betaine-aldehyde dehydrogenase: prr (TPY_2986).
- Betaine aldehyde <=> Betaine. Betaine aldehyde + NADP+ + H2O <=> Betaine + NADPH + 2 H+ (R02566, EC 1.2.1.8). Catalysed by betaine-aldehyde dehydrogenase: prr.
- D-Glucose 1-phosphate <=> D-Glucose 6-phosphate (R08639, EC 5.4.2.2). Catalysed by phosphomannomutase / phosphoglucomutase: manB.
- Hexadecanoic acid <=> Palmitoyl-CoA. ATP + Hexadecanoic acid + CoA <=> AMP + Palmitoyl-CoA + Diphosphate (R01280, EC 6.2.1.3). Catalysed by long-chain-fatty-acid---CoA ligase: caiC (TPY_1265), fadD (TPY_1834), fadD (TPY_3609).
- Ubiquinone + NADH + H+ => Ubiquinol + NAD+. Ubiquinone + NADH + H+ + 4 H+ <=> Ubiquinol + NAD+ + 4 H+ (R11945, EC 7.1.1.2). Catalysed by NADH-quinone oxidoreductase subunit A: nuoA (TPY_0856), ndhC (TPY_1036); NADH-quinone oxidoreductase subunit B: TPY_0858, nuoB (TPY_1037); NADH-quinone oxidoreductase subunit C: nuoC (TPY_0859), ndhJ (TPY_1038); NADH-quinone oxidoreductase subunit D: nuoD (TPY_0860), ndhH (TPY_1039); NADH-quinone oxidoreductase subunit E: nuoE (TPY_0861); NADH-quinone oxidoreductase subunit F: nuoF (TPY_0862), TPY_2916, TPY_3667; NADH-quinone oxidoreductase subunit G: nuoG (TPY_0863); NADH-quinone oxidoreductase subunit H: TPY_0864, nuoH (TPY_1040); NADH-quinone oxidoreductase subunit I: nuoI (TPY_0865); NADH-quinone oxidoreductase subunit J: TPY_0866, TPY_1042; NADH-quinone oxidoreductase subunit K: nuoK (TPY_0867), TPY_1043; NADH-quinone oxidoreductase subunit L: nuoL (TPY_0868), TPY_1044, nuoL (TPY_2996); NADH-quinone oxidoreductase subunit M: nuoM (TPY_0869); NADH-quinone oxidoreductase subunit N: nuoN (TPY_0870), TPY_1046; NAD(P)H-quinone oxidoreductase subunit 4: TPY_1045; NAD(P)H-quinone oxidoreductase subunit I: ndhI (TPY_1041).
- D-Ribose 5-phosphate <=> 5-Phospho-alpha-D-ribose 1-diphosphate. ATP + D-Ribose 5-phosphate <=> AMP + 5-Phospho-alpha-D-ribose 1-diphosphate (R01049, EC 2.7.6.1). Catalysed by ribose-phosphate pyrophosphokinase: prsA (TPY_0195).
- Thiosulfate <=> Sulfate. Thiosulfate + 5 H2O + 8 Ferricytochrome c <=> 2 Sulfate + 8 Ferrocytochrome c + 10 H+ (R10151). Catalysed by S-sulfosulfanyl-L-cysteine sulfohydrolase: TPY_0088.
- Anthranilate <=> Catechol. Anthranilate + Oxygen + NADH + H+ <=> Catechol + Ammonia + CO2 + NAD+ (R00823, EC 1.14.12.1). Catalysed by anthranilate 1,2-dioxygenase ferredoxin component: TPY_3665.
- Anthranilate <=> Catechol. Anthranilate + Oxygen + NADPH + H+ <=> Catechol + Ammonia + CO2 + NADP+ (R00825, EC 1.14.12.1). Catalysed by anthranilate 1,2-dioxygenase ferredoxin component: TPY_3665.
- D-Ribose 5-phosphate + D-Glyceraldehyde 3-phosphate + L-Glutamine <=> Pyridoxal phosphate. D-Ribose 5-phosphate + D-Glyceraldehyde 3-phosphate + L-Glutamine <=> Pyridoxal phosphate + L-Glutamate + 3 H2O + Orthophosphate (R10089, EC 4.3.3.6). Catalysed by pyridoxal 5'-phosphate synthase pdxS subunit: pdxS (TPY_0008); pyridoxal 5'-phosphate synthase pdxT subunit: pdxT (TPY_0009).
- 2-Oxoadipate <=> Glutaryl-CoA. 2-Oxoadipate + CoA + NAD+ <=> Glutaryl-CoA + CO2 + NADH + H+ (R01933, EC 1.2.1.-). Catalysed by dihydrolipoyl dehydrogenase: TPY_2947, lpd; 2-oxoglutarate dehydrogenase E2 component (dihydrolipoamide succinyltransferase): sucB.
- Malonyl-[acyl-carrier protein] + Hexadecanoyl-[acp] <=> 3-Oxostearoyl-[acp]. Hexadecanoyl-[acp] + Malonyl-[acyl-carrier protein] <=> 3-Oxostearoyl-[acp] + Acyl-carrier protein + CO2 (R07762, EC 2.3.1.179). Catalysed by 3-oxoacyl-[acyl-carrier-protein] synthase II: fabF, TPY_2087, TPY_3097.
- 3-Oxostearoyl-[acp] <=> (3R)-3-Hydroxyoctadecanoyl-[acyl-carrier protein]. 3-Oxostearoyl-[acp] + NADPH + H+ <=> (3R)-3-Hydroxyoctadecanoyl-[acyl-carrier protein] + NADP+ (R07763, EC 1.1.1.100). Catalysed by 3-oxoacyl-[acyl-carrier protein] reductase: fabG, TPY_1286, TPY_2199.
- (2E)-Octadecenoyl-[acp] <=> Octadecanoyl-[acyl-carrier protein]. (2E)-Octadecenoyl-[acp] + NADH + H+ <=> Octadecanoyl-[acyl-carrier protein] + NAD+ (R07765, EC 1.3.1.9). Catalysed by enoyl-[acyl-carrier protein] reductase I: fabI.
- Octanoic acid <=> [Lipoyl-carrier protein E2]-N6-octanoyl-L-lysine. ATP + Octanoic acid + Lipoyl-carrier protein E2 <=> [Lipoyl-carrier protein E2]-N6-octanoyl-L-lysine + AMP + Diphosphate (R12429, EC 6.3.1.20). Catalysed by lipoate---protein ligase: lplA (TPY_0764), TPY_3524.
- CoA <=> Acyl-carrier protein. CoA + Apo-[acyl-carrier protein] <=> Adenosine 3',5'-bisphosphate + Acyl-carrier protein (R01625, EC 2.7.8.7). Catalysed by holo-[acyl-carrier protein] synthase: acpS (TPY_0931), TPY_2081.
- Hexadecanoyl-[acp] <=> Hexadecenoyl-[acyl-carrier protein]. Hexadecanoyl-[acp] + 2 Reduced ferredoxin + Oxygen + 2 H+ <=> Hexadecenoyl-[acyl-carrier protein] + 2 Oxidized ferredoxin + 2 H2O (R08161, EC 1.14.19.2). Catalysed by acyl-[acyl-carrier protein] desaturase: TPY_2839.
- Acetoacetyl-CoA <=> (S)-3-Hydroxybutanoyl-CoA. (S)-3-Hydroxybutanoyl-CoA + NADP+ <=> Acetoacetyl-CoA + NADPH + H+ (R01976, EC 1.1.1.157). Catalysed by 3-hydroxybutyryl-CoA dehydrogenase: paaH, TPY_3799.
- 3-Oxopropanoate <=> beta-Alanine. beta-Alanine + 2-Oxoglutarate <=> 3-Oxopropanoate + L-Glutamate (R00908, EC 2.6.1.19). Catalysed by 4-aminobutyrate aminotransferase: TPY_1155; 4-aminobutyrate aminotransferase / (S)-3-amino-2-methylpropionate transaminase / 5-aminovalerate transaminase: puuE.
- Propanoyl-CoA <=> 2-Methylacetoacetyl-CoA. Propanoyl-CoA + Acetyl-CoA <=> CoA + 2-Methylacetoacetyl-CoA (R00927, EC 2.3.1.16). Catalysed by acetyl-CoA acyltransferase: atoB.
- Propanoyl-CoA <=> Enzyme N6-(S-propyldihydrolipoyl)lysine. Propanoyl-CoA + Enzyme N6-(dihydrolipoyl)lysine <=> CoA + Enzyme N6-(S-propyldihydrolipoyl)lysine (R10998, EC 2.3.1.168). Catalysed by 2-oxoisovalerate dehydrogenase E2 component (dihydrolipoyl transacylase): bkdB.
- 2,5-Dichloro-4-oxohex-2-enedioate <=> 2,5-Dichloro-carboxymethylenebut-2-en-4-olide. 2,5-Dichloro-carboxymethylenebut-2-en-4-olide + H2O <=> 2,5-Dichloro-4-oxohex-2-enedioate (R06835, EC 3.1.1.45). Catalysed by carboxymethylenebutenolidase: TPY_1102.
- L-Glutamate <=> L-Glutamine. L-Glutamine + H2O <=> L-Glutamate + Ammonia (R00256, EC 3.5.1.2, 6.3.5.5). Catalysed by carbamoyl-phosphate synthase large subunit: carB; carbamoyl-phosphate synthase small subunit: carA; phosphoribosylformylglycinamidine synthase subunit PurQ / glutaminase: purL.
- L-Glutamate <=> D-Glutamate (R00260, EC 5.1.1.3). Catalysed by glutamate racemase: murI (TPY_2830).
- 2-Oxoglutarate <=> L-Glutamate. 2 L-Glutamate + NADP+ <=> L-Glutamine + 2-Oxoglutarate + NADPH + H+ (R00114, EC 1.4.1.13). Catalysed by glutamate synthase (NADPH) large chain: gltB.
- L-Glutamate <=> (S)-1-Pyrroline-5-carboxylate. (S)-1-Pyrroline-5-carboxylate + NAD+ + 2 H2O <=> L-Glutamate + NADH + H+ (R00707, EC 1.2.1.88). Catalysed by 1-pyrroline-5-carboxylate dehydrogenase: TPY_0154.
- 2-Oxoglutarate <=> L-Glutamate. L-Glutamate + NAD+ + H2O <=> 2-Oxoglutarate + Ammonia + NADH + H+ (R00243, EC 1.4.1.2). Catalysed by glutamate dehydrogenase: TPY_3504.
- Glyoxylate <=> 2-Hydroxy-3-oxopropanoate. 2 Glyoxylate <=> 2-Hydroxy-3-oxopropanoate + CO2 (R00013, EC 4.1.1.47). Catalysed by tartronate-semialdehyde synthase: gcl (TPY_0247).
- (4R)-4-Hydroxy-2-oxoglutarate <=> L-erythro-4-Hydroxyglutamate. L-erythro-4-Hydroxyglutamate + 2-Oxoglutarate <=> (4R)-4-Hydroxy-2-oxoglutarate + L-Glutamate (R05052, EC 2.6.1.1). Catalysed by aspartate aminotransferase: aspB.
- L-erythro-4-Hydroxyglutamate <=> L-1-Pyrroline-3-hydroxy-5-carboxylate. L-1-Pyrroline-3-hydroxy-5-carboxylate + NAD+ + 2 H2O <=> L-erythro-4-Hydroxyglutamate + NADH + H+ (R04444, EC 1.2.1.88). Catalysed by 1-pyrroline-5-carboxylate dehydrogenase: TPY_0154.
- L-erythro-4-Hydroxyglutamate <=> L-1-Pyrroline-3-hydroxy-5-carboxylate. L-1-Pyrroline-3-hydroxy-5-carboxylate + NADP+ + 2 H2O <=> L-erythro-4-Hydroxyglutamate + NADPH + H+ (R04445, EC 1.2.1.88). Catalysed by 1-pyrroline-5-carboxylate dehydrogenase: TPY_0154.
- L-erythro-4-Hydroxyglutamate <=> L-4-Hydroxyglutamate semialdehyde. L-erythro-4-Hydroxyglutamate + NADH + H+ <=> L-4-Hydroxyglutamate semialdehyde + NAD+ + H2O (R05051, EC 1.2.1.88). Catalysed by 1-pyrroline-5-carboxylate dehydrogenase: TPY_0154.
- (4R)-4-Hydroxy-2-oxoglutarate <=> L-erythro-4-Hydroxyglutamate. D-Aspartate + (4R)-4-Hydroxy-2-oxoglutarate <=> Oxaloacetate + L-erythro-4-Hydroxyglutamate (R05053, EC 2.6.1.21). Catalysed by D-alanine transaminase: dat (TPY_3437).
- Glyoxylate <=> Glycolate. Glycolate + Acceptor <=> Glyoxylate + Reduced acceptor (R00476, EC 1.1.99.14). Catalysed by glycolate dehydrogenase FAD-linked subunit: glcD; glycolate dehydrogenase FAD-binding subunit: glcE; glycolate dehydrogenase iron-sulfur subunit: glcF, TPY_1851.
- L-Serine + Glyoxylate <=> Glycine + Hydroxypyruvate. L-Serine + Pyruvate <=> Hydroxypyruvate + L-Alanine (R00585, EC 2.6.1.51). Catalysed by alanine-glyoxylate transaminase / serine-glyoxylate transaminase / serine-pyruvate transaminase: TPY_0212, TPY_2944.
- Hydroxypyruvate <=> 2-Hydroxy-3-oxopropanoate (R01394, EC 5.3.1.22). Catalysed by hydroxypyruvate isomerase: gip (TPY_0248).
- Glycine <=> L-Threonine. L-Threonine <=> Glycine + Acetaldehyde (R00751, EC 4.1.2.48). Catalysed by threonine aldolase: ltaA (TPY_3365).
- Acetate <=> Acetyl adenylate. ATP + Acetate <=> Diphosphate + Acetyl adenylate (R00316, EC 6.2.1.1). Catalysed by acetyl-CoA synthetase: acs.
- Acetyl adenylate <=> Acetyl-CoA. Acetyl adenylate + CoA <=> AMP + Acetyl-CoA (R00236, EC 6.2.1.1). Catalysed by acetyl-CoA synthetase: acs.
- Acetaldehyde <=> Acetate. Acetaldehyde + NAD+ + H2O <=> Acetate + NADH + H+ (R00710, EC 1.2.1.3). Catalysed by aldehyde dehydrogenase (NAD+): TPY_1318, TPY_3276.
- Pyruvate <=> Acetyl phosphate. Pyruvate + Orthophosphate + Oxygen <=> Acetyl phosphate + Hydrogen peroxide + CO2 (R00207, EC 1.2.3.3). Catalysed by pyruvate oxidase: poxL (TPY_2798).
- Acetyl phosphate <=> Acetate. Acetyl phosphate + H2O <=> Acetate + Orthophosphate (R00317, EC 3.6.1.7). Catalysed by acylphosphatase: acyP (TPY_3252).
- Pyruvate <=> L-Cysteine. L-Cysteine + H2O <=> Hydrogen sulfide + Pyruvate + Ammonia (R00782, EC 4.4.1.1, 4.4.1.13). Catalysed by cysteine-S-conjugate beta-lyase: metC; cystathionine gamma-lyase / homocysteine desulfhydrase: metC.
- L-Cystine <=> Thiocysteine. L-Cystine + H2O <=> Pyruvate + Ammonia + Thiocysteine (R02408, EC 4.4.1.1, 4.4.1.13). Catalysed by cysteine-S-conjugate beta-lyase: metC; cystathionine gamma-lyase / homocysteine desulfhydrase: metC.
- L-Cysteate <=> 3-Sulfopyruvate. L-Cysteate + 2-Oxoglutarate <=> 3-Sulfopyruvate + L-Glutamate (R02433, EC 2.6.1.1). Catalysed by aspartate aminotransferase: aspB.
- Pyruvate <=> D-Alanine. D-Alanine + 2-Oxoglutarate <=> Pyruvate + D-Glutamate (R01148, EC 2.6.1.21). Catalysed by D-alanine transaminase: dat.
- D-Alanine <=> D-Alanyl-D-alanine. ATP + 2 D-Alanine <=> ADP + Orthophosphate + D-Alanyl-D-alanine (R01150, EC 6.3.2.4). Catalysed by D-alanine-D-alanine ligase: ddl (TPY_0308).
- Pyruvate <=> D-Alanine. D-Amino acid + Pyruvate <=> 2-Oxo acid + D-Alanine (R01344, EC 2.6.1.21). Catalysed by D-alanine transaminase: dat.
- Pyruvate <=> Mercaptopyruvate. Mercaptopyruvate + Thioredoxin <=> Hydrogen sulfide + Pyruvate + Thioredoxin disulfide (R03105, EC 2.8.1.2). Catalysed by thiosulfate/3-mercaptopyruvate sulfurtransferase: sseA (TPY_1608).
- 3-Sulfinylpyruvate <=> 3-Sulfino-L-alanine. 3-Sulfino-L-alanine + 2-Oxoglutarate <=> 3-Sulfinylpyruvate + L-Glutamate (R02619, EC 2.6.1.1). Catalysed by aspartate aminotransferase: aspB.
- Mercaptopyruvate <=> L-Cysteine. L-Cysteine + 2-Oxoglutarate <=> Mercaptopyruvate + Glutamate (R00896, EC 2.6.1.1). Catalysed by aspartate aminotransferase: aspB.
- Phosphoenolpyruvate <=> Pyruvate. Nucleoside triphosphate + Pyruvate <=> NDP + Phosphoenolpyruvate (R02320, EC 2.7.1.40). Catalysed by pyruvate kinase: pyk.
- Oxaloacetate <=> L-Aspartate. L-Aspartate + H2O + Oxygen <=> Oxaloacetate + Ammonia + Hydrogen peroxide (R00357, EC 1.4.3.16). Catalysed by L-aspartate oxidase: nadB.
- L-Threonine O-3-phosphate <=> D-1-Aminopropan-2-ol O-phosphate. L-Threonine O-3-phosphate <=> D-1-Aminopropan-2-ol O-phosphate + CO2 (R06530, EC 4.1.1.81). Catalysed by threonine-phosphate decarboxylase: cobD (TPY_2787).
- Glyoxylate <=> Glycolate. Glycolate + NAD+ <=> Glyoxylate + NADH + H+ (R00717, EC 1.1.1.26). Catalysed by glyoxylate reductase: TPY_2584.
- 2-Oxoglutarate <=> Succinyl-CoA. 2-Oxoglutarate + CoA + NAD+ <=> Succinyl-CoA + CO2 + NADH + H+ (R08549, EC 1.2.1.105). Catalysed by 2-oxoglutarate dehydrogenase E1 component: sucA; dihydrolipoyl dehydrogenase: TPY_2947, lpd; 2-oxoglutarate dehydrogenase E2 component (dihydrolipoamide succinyltransferase): sucB.
- D-Glutamate <=> D-Glutamine. D-Glutamine + H2O <=> D-Glutamate + Ammonia (R01579, EC 3.5.1.2). Catalysed by phosphoribosylformylglycinamidine synthase subunit PurQ / glutaminase: purL.
- 5'-Methylthioadenosine <=> 5'-S-Methyl-5'-thioinosine. 5'-Methylthioadenosine + H2O <=> 5'-S-Methyl-5'-thioinosine + Ammonia (R09660, EC 3.5.4.31). Catalysed by 5-methylthioadenosine/S-adenosylhomocysteine deaminase: TPY_0091, mtaD (TPY_1349), TPY_1755.
- 5'-S-Methyl-5'-thioinosine <=> S-Methyl-5-thio-D-ribose 1-phosphate. 5'-S-Methyl-5'-thioinosine + Orthophosphate <=> Hypoxanthine + S-Methyl-5-thio-D-ribose 1-phosphate (R09668, EC 2.4.2.44). Catalysed by 5'-methylthioinosine phosphorylase: mtaP (TPY_1757).
- 2-Hydroxy-2,4-pentadienoate <=> 2-Hydroxy-6-oxonona-2,4-diene-1,9-dioate. 2-Hydroxy-2,4-pentadienoate + Succinate <=> 2-Hydroxy-6-oxonona-2,4-diene-1,9-dioate + H2O (R02603, EC 3.7.1.14). Catalysed by 2-hydroxy-6-oxonona-2,4-dienedioate hydrolase: TPY_0946.
- 2-Hydroxy-2,4-pentadienoate <=> 2-Hydroxy-6-oxoocta-2,4,7-trienoate. 2-Hydroxy-6-oxoocta-2,4,7-trienoate + H2O <=> 2-Hydroxy-2,4-pentadienoate + Acrylic acid (R05362, EC 3.7.1.9). Catalysed by 2-hydroxymuconate-semialdehyde hydrolase: mhpC.
- 2-Hydroxy-6-oxoocta-2,4,7-trienoate <=> 3-Vinylcatechol. 3-Vinylcatechol + Oxygen <=> 2-Hydroxy-6-oxoocta-2,4,7-trienoate (R05404, EC 1.13.11.2). Catalysed by catechol 2,3-dioxygenase: TPY_0633.
- 2-Methylpropanoyl-CoA <=> 2-Methylprop-2-enoyl-CoA. 2-Methylpropanoyl-CoA + Acceptor <=> 2-Methylprop-2-enoyl-CoA + Reduced acceptor (R02661, EC 1.3.8.7). Catalysed by acyl-CoA dehydrogenase: TPY_1634, acd.
- 2-Methylprop-2-enoyl-CoA <=> (S)-3-Hydroxyisobutyryl-CoA. 2-Methylprop-2-enoyl-CoA + H2O <=> (S)-3-Hydroxyisobutyryl-CoA (R04224, EC 4.2.1.17). Catalysed by enoyl-CoA hydratase: paaG.
- (S)-3-Hydroxyisobutyrate <=> (S)-Methylmalonate semialdehyde. (S)-3-Hydroxyisobutyrate + NAD+ <=> (S)-Methylmalonate semialdehyde + NADH + H+ (R05066, EC 1.1.1.31). Catalysed by 3-hydroxyisobutyrate dehydrogenase: mmsB (TPY_2978).
- (S)-Methylmalonate semialdehyde <=> Propanoyl-CoA. (S)-Methylmalonate semialdehyde + CoA + NAD+ <=> Propanoyl-CoA + CO2 + NADH + H+ (R00935, EC 1.2.1.27). Catalysed by malonate-semialdehyde dehydrogenase (acetylating) / methylmalonate-semialdehyde dehydrogenase: mmsA.
- (S)-Methylmalonate semialdehyde <=> Methylmalonate. (S)-Methylmalonate semialdehyde + NAD+ + H2O <=> Methylmalonate + NADH + H+ (R03869, EC 1.2.1.3). Catalysed by aldehyde dehydrogenase (NAD+): TPY_1318, TPY_3276.
- (S)-Methylmalonate semialdehyde <=> L-3-Aminoisobutanoate. L-3-Aminoisobutanoate + 2-Oxoglutarate <=> (S)-Methylmalonate semialdehyde + L-Glutamate (R04188, EC 2.6.1.22). Catalysed by 4-aminobutyrate aminotransferase / (S)-3-amino-2-methylpropionate transaminase / 5-aminovalerate transaminase: puuE.
- 2-Methylpropanoyl-CoA <=> [Dihydrolipoyllysine-residue (2-methylpropanoyl)transferase] S-(2-methylpropanoyl)dihydrolipoyllysine. 2-Methylpropanoyl-CoA + Enzyme N6-(dihydrolipoyl)lysine <=> CoA + [Dihydrolipoyllysine-residue (2-methylpropanoyl)transferase] S-(2-methylpropanoyl)dihydrolipoyllysine (R02662, EC 2.3.1.168). Catalysed by 2-oxoisovalerate dehydrogenase E2 component (dihydrolipoyl transacylase): bkdB.
- D-Phenylalanine <=> Phenylpyruvate. D-Phenylalanine + 2-Oxoglutarate <=> Phenylpyruvate + D-Glutamate (R01582, EC 2.6.1.21). Catalysed by D-alanine transaminase: dat.
- 2-Phenylacetamide <=> Phenylacetic acid. 2-Phenylacetamide + H2O <=> Phenylacetic acid + Ammonia (R02540, EC 3.5.1.4). Catalysed by amidase: TPY_1350, amiE (TPY_2008), TPY_3494.
- 2,5-Dihydroxybenzoate <=> Maleylpyruvate. 2,5-Dihydroxybenzoate + Oxygen <=> Maleylpyruvate (R02656, EC 1.13.11.4). Catalysed by gentisate 1,2-dioxygenase: TPY_3022, TPY_3417.
- 3-Fumarylpyruvate <=> Fumarate + Pyruvate. 3-Fumarylpyruvate + H2O <=> Fumarate + Pyruvate (R01085, EC 3.7.1.5). Catalysed by acylpyruvate hydrolase: TPY_1351.
- 4-Hydroxyphenylacetate <=> 3,4-Dihydroxyphenylacetate. 4-Hydroxyphenylacetate + Oxygen + NADH + H+ <=> 3,4-Dihydroxyphenylacetate + NAD+ + H2O (R02698, EC 1.14.14.9). Catalysed by 4-hydroxyphenylacetate 3-monooxygenase: hpaB (TPY_2462).
- Mandelonitrile <=> Prunasin. Prunasin + H2O <=> Mandelonitrile + D-Glucose (R02558, EC 3.2.1.21). Catalysed by beta-glucosidase: TPY_1929, TPY_2501.
- Prunasin <=> Amygdalin. Prunasin + D-Glucose <=> Amygdalin + H2O (R02985, EC 3.2.1.21). Catalysed by beta-glucosidase: TPY_1929, TPY_2501.
- Quercetin <=> Isoquercitrin. Isoquercitrin + H2O <=> Quercetin + beta-D-Glucose (R13065, EC 3.2.1.21). Catalysed by beta-glucosidase: TPY_1929, TPY_2501.
- Itaconate <=> Itaconyl-CoA. ATP + Itaconate + CoA <=> ADP + Orthophosphate + Itaconyl-CoA (R02404, EC 6.2.1.5). Catalysed by succinyl-CoA synthetase alpha subunit: sucD; succinyl-CoA synthetase beta subunit: sucC.
- Glycerone phosphate <=> Methylglyoxal. Glycerone phosphate <=> Methylglyoxal + Orthophosphate (R01016, EC 4.2.3.3). Catalysed by methylglyoxal synthase: mgsA (TPY_2477).
- D-Ribulose 5-phosphate <=> D-Ribulose. ATP + D-Ribulose <=> ADP + D-Ribulose 5-phosphate (R01526, EC 2.7.1.16). Catalysed by L-ribulokinase: araB (TPY_1912).
- GTP <=> Guanosine 3'-diphosphate 5'-triphosphate. ATP + GTP <=> AMP + Guanosine 3'-diphosphate 5'-triphosphate (R00429, EC 2.7.6.5). Catalysed by GTP diphosphokinase / guanosine-3',5'-bis(diphosphate) 3'-diphosphatase: relA (TPY_3372).
- Guanosine 3',5'-bis(diphosphate) <=> GDP. Guanosine 3',5'-bis(diphosphate) + H2O <=> GDP + Diphosphate (R00336, EC 3.1.7.2). Catalysed by GTP diphosphokinase / guanosine-3',5'-bis(diphosphate) 3'-diphosphatase: relA.
- GDP <=> GTP. GTP + Pyruvate <=> GDP + Phosphoenolpyruvate (R00430, EC 2.7.1.40). Catalysed by pyruvate kinase: pyk.
- Guanine <=> GMP. GMP + Diphosphate <=> Guanine + 5-Phospho-alpha-D-ribose 1-diphosphate (R01229, EC 2.4.2.8). Catalysed by hypoxanthine phosphoribosyltransferase: hpt (TPY_0968).

Name of this pathway: Metabolic pathways - Sulfobacillus acidophilus TPY
KEGG pathway say01100
